Cardiolipin Biosynthesis CL(15:0/a-17:0/a-17:0/24:0) (SMP0222713)

Organism: Homo sapiens
Category: Metabolite Pathway / Metabolic

Summary
Cardiolipin (CL) is an important component of the inner mitochondrial membrane where it constitutes about 20% of the total lipid composition. It is essential for the optimal function of numerous enzymes that are involved in mitochondrial energy metabolism (Wikipedia). Cardiolipin biosynthesis occurs mainly in the mitochondria, but there also exists an alternative synthesis route for CDP-diacylglycerol that takes place in the endoplasmic reticulum. This second route may supplement this pathway. All membrane-localized enzymes are coloured dark green in the image. First, dihydroxyacetone phosphate (or glycerone phosphate) from glycolysis is used by the cytosolic enzyme glycerol-3-phosphate dehydrogenase [NAD(+)] to synthesize sn-glycerol 3-phosphate. Second, the mitochondrial outer membrane enzyme glycerol-3-phosphate acyltransferase esterifies an acyl-group to the sn-1 position of sn-glycerol 3-phosphate to form 1-acyl-sn-glycerol 3-phosphate (lysophosphatidic acid or LPA). Third, the enzyme 1-acyl-sn-glycerol-3-phosphate acyltransferase converts LPA into phosphatidic acid (PA or 1,2-diacyl-sn-glycerol 3-phosphate) by esterifying an acyl-group to the sn-2 position of the glycerol backbone. PA is then transferred to the inner mitochondrial membrane to continue cardiolipin synthesis. Fourth, magnesium-dependent phosphatidate cytidylyltransferase catalyzes the conversion of PA into CDP-diacylglycerol. Fifth, CDP-diacylglycerol--glycerol-3-phosphate 3-phosphatidyltransferase synthesizes phosphatidylglycerophosphate (PGP). Sixth, phosphatidylglycerophosphatase and protein-tyrosine phosphatase dephosphorylates PGP to form phosphatidylglycerol (PG). Last, cardiolipin synthase catalyzes the synthesis of cardiolipin by transferring a phosphatidyl group from a second CDP-diacylglycerol to PG. It requires a divalent metal cation cofactor.

Proteins
Glycerol-3-phosphate dehydrogenase [NAD(+)], cytoplasmic (GPD1, P21695); 1-Acyl-sn-glycerol-3-phosphate acyltransferase epsilon (AGPAT5, Q9NUQ2); Phosphatidate cytidylyltransferase 2 (CDS2, O95674); CDP-diacylglycerol--glycerol-3-phosphate 3-phosphatidyltransferase, mitochondrial (PGS1, Q32NB8); Phosphatidylglycerophosphatase and protein-tyrosine phosphatase 1 (PTPMT1, Q8WUK0); Cardiolipin synthase (CRLS1, Q9UJA2); Glycerol-3-phosphate acyltransferase

Genes in the diagram
GPAM

Metabolites
CDP-DG(15:0/15:0); Coenzyme A; Cytidine monophosphate; Cytidine triphosphate; Dihydroxyacetone phosphate; Glycerol 3-phosphate; Hydrogen Ion; LysoPA(15:0/0:0); NAD; NADH; Oleoyl-CoA; PA(15:0/15:0); PG(16:0/16:0); PGP(15:0/15:0); Phosphate; Pyrophosphate; Tetradecanoyl-CoA ; Water

Reactions among these elements
1. Dihydroxyacetone phosphate + NADH => Glycerol 3-phosphate + NAD; enzyme: Glycerol-3-phosphate dehydrogenase [NAD(+)], cytoplasmic (GPD1)
2. CDP-DG(15:0/15:0) + Glycerol 3-phosphate => PGP(15:0/15:0) + Cytidine monophosphate; enzyme: CDP-diacylglycerol--glycerol-3-phosphate 3-phosphatidyltransferase, mitochondrial

References
PMID 16678169, PMID 21173190, PMID 22409430, PMID 18238778, PMID 16460752, PMID 24549054, PMID 7772607, PMID 14702039, PMID 17974005